# Monobactam biosynthesis - Psychrobacter sp. AntiMn-1
KEGG pathway psya00261
Organism: Psychrobacter sp. AntiMn-1 (Prokaryotes > Bacteria > other Gammaproteobacteria > Psychrobacter)
Genes are placed on KEGG's reference pathway by orthology. The organism may not use every step.
Class: Metabolism > Biosynthesis of other secondary metabolites

Monobactams are beta-lactam antibiotics containing a monocyclic beta-lactam nucleus, which is structurally different from penicillin and cephalosporin core structures with another fused ring. This diagram shows biosynthesis of nocardicin A, a naturally occurring monobactam, via the pentapeptide formed by condensation of L-4-hydroxyphenylglycine (L-pHPG), L-arginine and L-serine. Other naturally occurring monobactams are also shown but the biosynthetic pathway is not yet fully characterized. Sulfazecin and other 3-aminomonobactamic acid derivatives are derived from serine or threonine, and tabtoxinine-beta-lactam is a phytotoxin. Aztreonam, a synthetic monobactam originally isolated as SQ 26,180 from Chromobacterium violaceum, is the first clinically used monobactam.

Reactions
  L-Aspartate => 4-Phospho-L-aspartate. ATP + L-Aspartate <=> ADP + 4-Phospho-L-aspartate (R00480, EC 2.7.2.4). Catalysed by aspartate kinase: AOT82_2778.
  Sulfate => Adenylyl sulfate. ATP + Sulfate <=> Diphosphate + Adenylyl sulfate (R00529, EC 2.7.7.4). Catalysed by sulfate adenylyltransferase: AOT82_444.
  Pyruvate + L-Aspartate 4-semialdehyde => (2S,4S)-4-Hydroxy-2,3,4,5-tetrahydrodipicolinate. L-Aspartate 4-semialdehyde + Pyruvate <=> (2S,4S)-4-Hydroxy-2,3,4,5-tetrahydrodipicolinate + H2O (R10147, EC 4.3.3.7). Catalysed by 4-hydroxy-tetrahydrodipicolinate synthase: AOT82_1628.
  (2S,4S)-4-Hydroxy-2,3,4,5-tetrahydrodipicolinate => 2,3,4,5-Tetrahydrodipicolinate. 2,3,4,5-Tetrahydrodipicolinate + NAD+ + H2O <=> (2S,4S)-4-Hydroxy-2,3,4,5-tetrahydrodipicolinate + NADH + H+ (R04198, EC 1.17.1.8). Catalysed by 4-hydroxy-tetrahydrodipicolinate reductase: AOT82_1784.
  (2S,4S)-4-Hydroxy-2,3,4,5-tetrahydrodipicolinate => 2,3,4,5-Tetrahydrodipicolinate. 2,3,4,5-Tetrahydrodipicolinate + NADP+ + H2O <=> (2S,4S)-4-Hydroxy-2,3,4,5-tetrahydrodipicolinate + NADPH + H+ (R04199, EC 1.17.1.8). Catalysed by 4-hydroxy-tetrahydrodipicolinate reductase: AOT82_1784.

Other genes on the map
  AOT82_2710: aspartate-semialdehyde dehydrogenase [K00133; EC 1.2.1.11]
